# Cysteine and methionine metabolism - Streptococcus pneumoniae SPN034183 (serotype 3)
KEGG pathway spnu00270
Organism: Streptococcus pneumoniae SPN034183 (serotype 3) (Prokaryotes > Bacteria > Bacilli > Streptococcus)
Genes are placed on KEGG's reference pathway by orthology. The organism may not use every step.
Class: Metabolism > Amino acid metabolism

Cysteine and methionine are sulfur-containing amino acids. Cysteine is synthesized from serine through different pathways in different organism groups. In bacteria and plants, cysteine is converted from serine (via acetylserine) by transfer of hydrogen sulfide. In animals, methionine-derived homocysteine is used as sulfur source and its condensation product with serine (cystathionine) is converted to cysteine. Cysteine is metabolized to pyruvate in multiple routes. Methionine is an essential amino acid, which animals cannot synthesize. In bacteria and plants, methionine is synthesized from aspartate. S-Adenosylmethionine (SAM), synthesized from methionine and ATP, is a methyl group donor in many important transfer reactions including DNA methylation for regulation of gene expression. SAM may also be used to regenerate methionine in the methionine salvage pathway.

[Methionine biosynthesis, aspartate => homoserine => methionine (module M00017, complete in this genome)]
(1) L-Aspartate => 4-Phospho-L-aspartate. ATP + L-Aspartate <=> ADP + 4-Phospho-L-aspartate (R00480, EC 2.7.2.4). Catalysed by aspartate kinase: SPN034183_04060.
(2) 4-Phospho-L-aspartate => L-Aspartate 4-semialdehyde. L-Aspartate 4-semialdehyde + Orthophosphate + NADP+ <=> 4-Phospho-L-aspartate + NADPH + H+ (R02291, EC 1.2.1.11). Catalysed by aspartate-semialdehyde dehydrogenase: asd (SPN034183_09130).
(3) L-Aspartate 4-semialdehyde <=> L-Homoserine. L-Homoserine + NAD+ <=> L-Aspartate 4-semialdehyde + NADH + H+ (R01773, EC 1.1.1.3). Catalysed by homoserine dehydrogenase: hom (SPN034183_11920). Alternatively: L-Homoserine + NADP+ <=> L-Aspartate 4-semialdehyde + NADPH + H+ (R01775, EC 1.1.1.3). Catalysed by homoserine dehydrogenase: hom.
(4) L-Homoserine <=> O-Succinyl-L-homoserine. Succinyl-CoA + L-Homoserine <=> CoA + O-Succinyl-L-homoserine (R01777, EC 2.3.1.46). Catalysed by homoserine O-succinyltransferase/O-acetyltransferase: metA (SPN034183_13840).
(5) O-Succinyl-L-homoserine => L-Cystathionine. O-Succinyl-L-homoserine + L-Cysteine <=> L-Cystathionine + Succinate (R03260, EC 2.5.1.48). Catalysed by cystathionine gamma-synthase: SPN034183_13360.
(6) From the product of step 3: L-Homoserine => O-Phospho-L-homoserine. ATP + L-Homoserine <=> ADP + O-Phospho-L-homoserine (R01771, EC 2.7.1.39). Catalysed by homoserine kinase: thrB (SPN034183_11910).
(7) O-Phospho-L-homoserine => L-Cystathionine. Reaction R13363. No gene is listed for this step.
(8) L-Cystathionine => L-Homocysteine. L-Cystathionine + H2O <=> L-Homocysteine + Ammonia + Pyruvate (R01286, EC 4.4.1.13). Catalysed by cysteine-S-conjugate beta-lyase: SPN034183_13350.
(9) L-Homocysteine => L-Methionine. 5-Methyltetrahydropteroyltri-L-glutamate + L-Homocysteine <=> Tetrahydropteroyltri-L-glutamate + L-Methionine (R04405, EC 2.1.1.14). Catalysed by 5-methyltetrahydropteroyltriglutamate--homocysteine methyltransferase: metE (SPN034183_05400).

[Cysteine biosynthesis, serine => cysteine (module M00021, complete in this genome)]
(1) L-Serine <=> O-Acetyl-L-serine. L-Serine + Acetyl-CoA <=> O-Acetyl-L-serine + CoA (R00586, EC 2.3.1.30). Catalysed by serine O-acetyltransferase: cysE (SPN034183_05430).
(2) O-Acetyl-L-serine + Hydrogen sulfide => L-Cysteine. O-Acetyl-L-serine + Hydrogen sulfide <=> L-Cysteine + Acetate (R00897, EC 2.5.1.47). Catalysed by cysteine synthase: cysM (SPN034183_19540).

[Cysteine biosynthesis, methionine => cysteine (module M00609, partly present)]
(1) L-Methionine => S-Adenosyl-L-methionine. Orthophosphate + Diphosphate + S-Adenosyl-L-methionine <=> ATP + L-Methionine + H2O (R00177, EC 2.5.1.6). Catalysed by S-adenosylmethionine synthetase: metK (SPN034183_06910).
(2) S-Adenosyl-L-methionine => S-Adenosyl-L-homocysteine. Reaction R10404. No gene is listed for this step.
(3) S-Adenosyl-L-homocysteine => S-Ribosyl-L-homocysteine. S-Adenosyl-L-homocysteine + H2O <=> S-Ribosyl-L-homocysteine + Adenine (R00194, EC 3.2.2.9). Catalysed by adenosylhomocysteine nucleosidase: mtnN (SPN034183_08920).
(4) S-Ribosyl-L-homocysteine => L-Homocysteine. S-Ribosyl-L-homocysteine <=> (S)-4,5-Dihydroxypentane-2,3-dione + L-Homocysteine (R01291, EC 4.4.1.21). Catalysed by S-ribosylhomocysteine lyase: luxS (SPN034183_03550).
(5) L-Homocysteine => L-Cystathionine. Reaction R10305. No gene is listed for this step.
(6) L-Cystathionine <=> L-Cysteine. Reaction R01001. No gene is listed for this step.

[Further reactions]
S-Adenosylmethioninamine => 5'-Methylthioadenosine. S-Adenosylmethioninamine + Putrescine <=> 5'-Methylthioadenosine + Spermidine (R01920, EC 2.5.1.16). Catalysed by spermidine synthase: speE (SPN034183_08230).
5'-Methylthioadenosine => 5-Methylthio-D-ribose. 5'-Methylthioadenosine + H2O <=> Adenine + 5-Methylthio-D-ribose (R01401, EC 3.2.2.9). Catalysed by adenosylhomocysteine nucleosidase: mtnN.
5'-Methylthioadenosine => 5'-S-Methyl-5'-thioinosine. 5'-Methylthioadenosine + H2O <=> 5'-S-Methyl-5'-thioinosine + Ammonia (R09660, EC 3.5.4.31). Catalysed by 5-methylthioadenosine/S-adenosylhomocysteine deaminase: SPN034183_11870.
S-Inosyl-L-homocysteine => S-Adenosyl-L-homocysteine. S-Adenosyl-L-homocysteine + H2O <=> S-Inosyl-L-homocysteine + Ammonia (R00193, EC 3.5.4.28). Catalysed by 5-methylthioadenosine/S-adenosylhomocysteine deaminase: SPN034183_11870.
L-Homoserine => O-Acetyl-L-homoserine. Acetyl-CoA + L-Homoserine <=> CoA + O-Acetyl-L-homoserine (R01776, EC 2.3.1.31). Catalysed by homoserine O-succinyltransferase/O-acetyltransferase: metA.
O-Acetyl-L-homoserine => L-Homocysteine. O-Acetyl-L-homoserine + Thiosulfate + Thioredoxin + H+ <=> L-Homocysteine + Sulfite + Thioredoxin disulfide + Acetate (R02026). Catalysed by cystathionine gamma-synthase: SPN034183_13360.
O-Acetyl-L-homoserine => L-Cystathionine. O-Acetyl-L-homoserine + L-Cysteine <=> L-Cystathionine + Acetate (R03217, EC 2.5.1.48). Catalysed by cystathionine gamma-synthase: SPN034183_13360.
O-Succinyl-L-homoserine => 2-Oxobutanoate. O-Succinyl-L-homoserine + H2O <=> 2-Oxobutanoate + Succinate + Ammonia (R00999, EC 2.5.1.48). Catalysed by cystathionine gamma-synthase: SPN034183_13360.
2-Oxobutanoate <=> (S)-2-Aminobutanoate. (S)-2-Aminobutanoate + 2-Oxoglutarate <=> 2-Oxobutanoate + L-Glutamate (R10991, EC 2.6.1.42). Catalysed by branched-chain amino acid aminotransferase: SPN034183_07670, SPN034183_09560.
O-Succinyl-L-homoserine => L-Homocysteine. O-Succinyl-L-homoserine + Hydrogen sulfide <=> L-Homocysteine + Succinate (R01288, EC 2.5.1.48). Catalysed by cystathionine gamma-synthase: SPN034183_13360.
L-Cysteine <=> Pyruvate. L-Cysteine + H2O <=> Hydrogen sulfide + Pyruvate + Ammonia (R00782, EC 4.4.1.13). Catalysed by cysteine-S-conjugate beta-lyase: SPN034183_13350.
Mercaptopyruvate => 3-Mercaptolactate. 3-Mercaptolactate + NAD+ <=> Mercaptopyruvate + NADH + H+ (R03104, EC 1.1.1.27). Catalysed by L-lactate dehydrogenase: ldh (SPN034183_10910).
L-Cystine => Thiocysteine. L-Cystine + H2O <=> Pyruvate + Ammonia + Thiocysteine (R02408, EC 4.4.1.13). Catalysed by cysteine-S-conjugate beta-lyase: SPN034183_13350.
L-Serine => Dehydroalanine. L-Serine <=> Dehydroalanine + H2O (R00590, EC 4.3.1.17). Catalysed by L-serine dehydratase: sdhA (SPN034183_01370), sdhB (SPN034183_01380).
O-Phospho-L-serine => L-Cysteine. O-Phospho-L-serine + Hydrogen sulfide <=> L-Cysteine + Orthophosphate (R07274, EC 2.5.1.47). Catalysed by cysteine synthase: cysM.
L-Methionine S-oxide => L-Methionine. L-Methionine + Thioredoxin disulfide + H2O <=> L-Methionine S-oxide + Thioredoxin (R02025, EC 1.8.4.14). Catalysed by L-methionine (R)-S-oxide reductase: SPN034183_07750.

[Compounds on the reference map, across all species]
S-Adenosyl-L-methionine; S-Adenosyl-L-homocysteine; Pyruvate; L-Alanine; L-Aspartate; Glutathione; Sulfate; L-Serine; L-Methionine; Sulfite; L-Cysteine; 2-Oxobutanoate; L-Homocysteine; 5'-Methylthioadenosine; 3-Phospho-D-glycerate; L-Homoserine; Hydrogen sulfide; Methanethiol; L-Aspartate 4-semialdehyde; L-Cystine; L-Cysteate; 3-Sulfino-L-alanine; D-Cysteine; Mercaptopyruvate; O-Acetyl-L-serine; O-Phospho-L-serine; O-Acetyl-L-homoserine; O-Phospho-L-homoserine; O-Succinyl-L-homoserine; S-Adenosylmethioninamine; 4-Methylthio-2-oxobutanoic acid; 1-Aminocyclopropane-1-carboxylate; L-Homocystine; Thiocysteine; Dehydroalanine; L-Cystathionine; (S)-2-Aminobutanoate; L-Methionine S-oxide; 4-Phospho-L-aspartate; 5-Methylthio-D-ribose; N-Formylmethionine; 3-Phosphonooxypyruvate; S-Inosyl-L-homocysteine; S-Ribosyl-L-homocysteine; S-Methyl-5-thio-D-ribose 1-phosphate; S-Methyl-5-thio-D-ribulose 1-phosphate; Nicotianamine; Aminoacyl-L-methionine; S-Glutathionyl-L-cysteine; 3-Sulfinylpyruvate; 3-Sulfopyruvate; 3-Mercaptolactate; S-Sulfo-L-cysteine; Ethylene; 3-(Methylthio)propanoate; Sulfur dioxide; 1-Deoxy-D-xylulose 5-phosphate; HSO3-; (S)-3-Sulfolactate; (2R)-3-Sulfolactate; 1,2-Dihydroxy-5-(methylthio)pent-1-en-3-one; 2,3-Diketo-5-methylthiopentyl-1-phosphate; 2-Hydroxy-3-keto-5-methylthiopentenyl-1-phosphate; N-Acyl-L-homoserine lactone; 5'-S-Methyl-5'-thioinosine; gamma-L-Glutamyl-L-2-aminobutyrate; Ophthalmate; S-Methyl-1-thio-D-xylulose 5-phosphate

[Modules complete in this genome]
Cysteine biosynthesis, serine => cysteine (M00021)
Methionine biosynthesis, aspartate => homoserine => methionine (M00017)

[Related pathways]
Glycolysis / Gluconeogenesis; Alanine, aspartate and glutamate metabolism; Glycine, serine and threonine metabolism; Valine, leucine and isoleucine biosynthesis; Taurine and hypotaurine metabolism; Glutathione metabolism; Pyruvate metabolism; Propanoate metabolism; Pantothenate and CoA biosynthesis; Terpenoid backbone biosynthesis; Sulfur metabolism
